Cardiolipin Biosynthesis CL(20:3(11Z,14Z,17Z)/18:0/16:0/20:4(5Z,8Z,11Z,14Z)) (SMP0238368)

Organism: Homo sapiens
Category: Metabolite Pathway / Metabolic

Description
Cardiolipin (CL) is an important component of the inner mitochondrial membrane where it constitutes about 20% of the total lipid composition. It is essential for the optimal function of numerous enzymes that are involved in mitochondrial energy metabolism (Wikipedia). Cardiolipin biosynthesis occurs mainly in the mitochondria, but there also exists an alternative synthesis route for CDP-diacylglycerol that takes place in the endoplasmic reticulum. This second route may supplement this pathway. All membrane-localized enzymes are coloured dark green in the image. First, dihydroxyacetone phosphate (or glycerone phosphate) from glycolysis is used by the cytosolic enzyme glycerol-3-phosphate dehydrogenase [NAD(+)] to synthesize sn-glycerol 3-phosphate. Second, the mitochondrial outer membrane enzyme glycerol-3-phosphate acyltransferase esterifies an acyl-group to the sn-1 position of sn-glycerol 3-phosphate to form 1-acyl-sn-glycerol 3-phosphate (lysophosphatidic acid or LPA). Third, the enzyme 1-acyl-sn-glycerol-3-phosphate acyltransferase converts LPA into phosphatidic acid (PA or 1,2-diacyl-sn-glycerol 3-phosphate) by esterifying an acyl-group to the sn-2 position of the glycerol backbone. PA is then transferred to the inner mitochondrial membrane to continue cardiolipin synthesis. Fourth, magnesium-dependent phosphatidate cytidylyltransferase catalyzes the conversion of PA into CDP-diacylglycerol. Fifth, CDP-diacylglycerol--glycerol-3-phosphate 3-phosphatidyltransferase synthesizes phosphatidylglycerophosphate (PGP). Sixth, phosphatidylglycerophosphatase and protein-tyrosine phosphatase dephosphorylates PGP to form phosphatidylglycerol (PG). Last, cardiolipin synthase catalyzes the synthesis of cardiolipin by transferring a phosphatidyl group from a second CDP-diacylglycerol to PG. It requires a divalent metal cation cofactor.

Reactions among these elements
1. Dihydroxyacetone phosphate + NADH => Glycerol 3-phosphate + NAD; enzyme: Glycerol-3-phosphate dehydrogenase [NAD(+)], cytoplasmic (GPD1)

Proteins
Glycerol-3-phosphate dehydrogenase [NAD(+)], cytoplasmic (GPD1, P21695); 1-Acyl-sn-glycerol-3-phosphate acyltransferase epsilon (AGPAT5, Q9NUQ2); Phosphatidate cytidylyltransferase 2 (CDS2, O95674); CDP-diacylglycerol--glycerol-3-phosphate 3-phosphatidyltransferase, mitochondrial (PGS1, Q32NB8); Phosphatidylglycerophosphatase and protein-tyrosine phosphatase 1 (PTPMT1, Q8WUK0); Cardiolipin synthase (CRLS1, Q9UJA2); Glycerol-3-phosphate acyltransferase

Genes in the diagram
GPAM

Metabolites
CDP-DG(16:0/20:4(5Z,8Z,11Z,14Z)); Coenzyme A; Cytidine monophosphate; Cytidine triphosphate; Dihydroxyacetone phosphate; Eicosatrienoyl-CoA; Glycerol 3-phosphate; Hydrogen Ion; NAD; NADH; PG(16:0/16:0); Phosphate; Pyrophosphate; Stearoyl-CoA; Water

References
PMID 16678169, PMID 21173190, PMID 22409430, PMID 16460752, PMID 24549054, PMID 7772607, PMID 14702039, PMID 17974005